Lysine biosynthesis in Alistipes obesi (metagenomic species pangenome msp_0225)
Subsystem of Gut microbiome atlas model msp_0225, a genome-scale metabolic model of Alistipes obesi (metagenomic species pangenome msp_0225). It holds 14 reactions.
The model file names no subsystems; reactions are grouped by the subsystem or pathway that their identifiers have in BiGG, VMH, KEGG or MetaCyc, so a group may be only a fragment of its pathway.

reaction | equation | compartment | EC | gene rule | PMID
N6-Acetyl-LL-2,6-diaminoheptanedioate amidohydrolase | H2O + N-acetyl-LL-2,6-diaminopimelate => Acetate + LL-2,6-Diaminopimelate | cytosol | 3.5.1.47 | - | -
N-Succinyl-LL-2,6-diaminoheptanedioate amidohydrolase | H2O + N-Succinyl-L-2,6-diaminopimelate <=> Succinate + LL-2,6-Diaminopimelate | cytosol | 3.5.1.18 | - | -
LL-2,6-Diaminoheptanedioate 2-epimerase | LL-2,6-Diaminopimelate <=> meso-2,6-Diaminopimelate | cytosol | 5.1.1.7 | - | -
meso-2,6-Diaminoheptanedioate carboxy-lyase | H+ + meso-2,6-Diaminopimelate => CO2 + L-Lysine | cytosol | 4.1.1.20 | - | -
N6-(L-1,3-Dicarboxypropyl)-L-lysine:NAD+ oxidoreductase | NADH + 2-Oxoglutarate + L-Lysine + H+ => H2O + NAD + Saccharopine | cytosol | 1.5.1.7 | - | -
UDP-N-acetylmuramoyl-L-alanyl-D-glutamate:meso-2,6- | ATP + meso-2,6-Diaminopimelate + UDP-N-acetylmuramoyl-L-alanyl-D-glutamate => ADP + Phosphate + H+ + UDP-N-acetylmuramoyl-L-alanyl-D-gamma-glutamyl-meso-2-6-diaminopimelate | cytosol | 6.3.2.13 | - | -
UDP-N-acetylmuramoyl-L-alanyl-D-glutamyl-meso-2,6- | ATP + Ala-Ala + UDP-N-acetylmuramoyl-L-alanyl-D-gamma-glutamyl-meso-2-6-diaminopimelate => ADP + Phosphate + H+ + UDP-N-acetylmuramoyl-L-alanyl-D-glutamyl-6-carboxy-L-lysyl-D-alanyl- D-alanine | cytosol | 6.3.2.10, 6.3.2.15 | - | -
LL-2,6-diaminoheptanedioate:2-oxoglutarate aminotransferase | 2-Oxoglutarate + LL-2,6-Diaminopimelate => H2O + L-Glutamate + H+ + tetrahydrodipicolinate | cytosol | 2.6.1.83 | - | -
Acetyl-L,L-diaminopimelate aminotransferase | 2-Oxoglutarate + N-acetyl-LL-2,6-diaminopimelate <=> L-Glutamate + L-2-Acetamido-6-oxopimelate | cytosol | 2.6.1.- | - | -
N-Succinyl-L-2,6-diaminoheptanedioate:2-ocoglytarate | 2-Oxoglutarate + N-Succinyl-L-2,6-diaminopimelate <=> L-Glutamate + N-Succinyl-L-2-amino-6-oxopimelate | cytosol | 2.6.1.17 | - | -
Succinyl-CoA:2,3,4,5-tetrahydropyridine-2,6-dicarboxylate | CoA + N-Succinyl-L-2-amino-6-oxopimelate => H2O + Succinyl-CoA + tetrahydrodipicolinate | cytosol | 2.3.1.117 | - | -
2,3,4,5-Tetrahydrodipicolinate:NAD+ oxidoreductase | NAD + tetrahydrodipicolinate <=> NADH + H+ + Dihydrodipicolinate | cytosol | 1.3.1.26 | - | -
2,3,4,5-Tetrahydrodipicolinate:NADP+ oxidoreductase | NADP + tetrahydrodipicolinate <=> NADPH + H+ + Dihydrodipicolinate | cytosol | 1.3.1.26 | - | -
Acetyl-CoA:L-2,3,4,5-tetrahydrodipicolinate N2-acetyltransferase | H2O + Acetyl-CoA + tetrahydrodipicolinate <=> CoA + L-2-Acetamido-6-oxopimelate | cytosol | 2.3.1.89 | - | -